# Cardiolipin Biosynthesis CL(20:3(11Z,14Z,17Z)/18:4(6Z,9Z,12Z,15Z)/22:5(7Z,10Z,13Z,16Z,19Z)/18:2(9Z,12Z)) (SMP0707313)

Organism: Rattus norvegicus
Category: Metabolite Pathway / Metabolic

## Summary
Cardiolipin (CL) is an important component of the inner mitochondrial membrane where it constitutes about 20% of the total lipid composition. It is essential for the optimal function of numerous enzymes that are involved in mitochondrial energy metabolism (Wikipedia). Cardiolipin biosynthesis occurs mainly in the mitochondria, but there also exists an alternative synthesis route for CDP-diacylglycerol that takes place in the endoplasmic reticulum. This second route may supplement this pathway. All membrane-localized enzymes are coloured dark green in the image. First, dihydroxyacetone phosphate (or glycerone phosphate) from glycolysis is used by the cytosolic enzyme glycerol-3-phosphate dehydrogenase [NAD(+)] to synthesize sn-glycerol 3-phosphate. Second, the mitochondrial outer membrane enzyme glycerol-3-phosphate acyltransferase esterifies an acyl-group to the sn-1 position of sn-glycerol 3-phosphate to form 1-acyl-sn-glycerol 3-phosphate (lysophosphatidic acid or LPA). Third, the enzyme 1-acyl-sn-glycerol-3-phosphate acyltransferase converts LPA into phosphatidic acid (PA or 1,2-diacyl-sn-glycerol 3-phosphate) by esterifying an acyl-group to the sn-2 position of the glycerol backbone. PA is then transferred to the inner mitochondrial membrane to continue cardiolipin synthesis. Fourth, magnesium-dependent phosphatidate cytidylyltransferase catalyzes the conversion of PA into CDP-diacylglycerol. Fifth, CDP-diacylglycerol--glycerol-3-phosphate 3-phosphatidyltransferase synthesizes phosphatidylglycerophosphate (PGP). Sixth, phosphatidylglycerophosphatase and protein-tyrosine phosphatase dephosphorylates PGP to form phosphatidylglycerol (PG). Last, cardiolipin synthase catalyzes the synthesis of cardiolipin by transferring a phosphatidyl group from a second CDP-diacylglycerol to PG. It requires a divalent metal cation cofactor.

## References
PMID 15057822, PMID 22673903, PMID 15489334, PMID 15632090